One subsystem of Path2Models BMID000000140976, a genome-scale metabolic model of Mesorhizobium ciceri bv. biserrulae (strain HAMBI 2942 / LMG 23838 / WSM1271): 9 reactions and 8 genes.
The model assigns no subsystems; reactions are grouped by the KEGG pathway of their KEGG reaction, so a group may be only a fragment of its pathway. Arrows are two-way because the pipeline did not curate directions.

1. ATP:thiamine-diphosphate phosphotransferase, EC 2.7.4.15, 2.7.6.2
   Thiamin triphosphate + ADP ⇌ ATP + Thiamine diphosphate  (intracellular)
   Genes: Mesci_1312
   KEGG R00616

2. ATP:thiamine diphosphotransferase, EC 2.7.6.2
   H(+) + AMP + Thiamine diphosphate ⇌ ATP + Thiamine  (intracellular)
   Genes: Mesci_1312
   KEGG R00619

3. Thiamin-triphosphate phosphohydrolase, EC 3.6.1.28
   Thiamin triphosphate + H2O ⇌ H(+) + Thiamine diphosphate + phosphate  (intracellular)
   Genes: Mesci_1312
   KEGG R00618

4. ATP:thiamin-phosphate phosphotransferase, EC 2.7.4.16
   ATP + thiamine(1+) monophosphate(2-) ⇌ ADP + Thiamine diphosphate  (intracellular)
   KEGG R00617

5. L-cysteine:[ThiI] sulfurtransferase, EC 2.8.1.7
   L-cysteine zwitterion + [Enzyme]-cysteine ⇌ L-alanine zwitterion + [Enzyme]-S-sulfanylcysteine  (intracellular)
   Genes: Mesci_4386 or Mesci_4390 or Mesci_5833
   KEGG R07460

6. 2-methyl-4-amino-5-hydroxymethylpyrimidine-diphosphate:4-methyl-5-(2-phosphoethyl)-thiazole 2-methyl-4-aminopyridine-5-methenyltransferase, EC 2.5.1.3
   H(+) + 2-Methyl-4-amino-5-hydroxymethylpyrimidine diphosphate + 4-methyl-5-(2-phosphonatooxyethyl)thiazole(2-) ⇌ diphosphate(3-) + thiamine(1+) monophosphate(2-)  (intracellular)
   Genes: Mesci_1273 or MetaCyc_GHQ5_1283_MONOMER
   KEGG R03223

7. 1-Deoxy-D-xylulose-5-phosphate pyruvate-lyase (carboxylating), EC 2.2.1.7
   H(+) + pyruvate + D-glyceraldehyde 3-phosphate ⇌ CO(2) + 1-deoxy-D-xylulose 5-phosphate(2-)  (intracellular)
   Genes: Mesci_5036 or MetaCyc_GHQ5_5098_MONOMER
   KEGG R05636

8. ATP:4-methyl-5-(2-hydroxyethyl)-thiazole 2-phosphotransferase, EC 2.7.1.50
   H(+) + ADP + 4-methyl-5-(2-phosphonatooxyethyl)thiazole(2-) ⇌ ATP + 5-(2-hydroxyethyl)-4-methylthiazole  (intracellular)
   KEGG R04448

9. 2-(2-carboxy-4-methylthiazol-5-yl)ethyl phosphate isomerase, EC 5.3.99.10
   2-(2-carboxy-4-methylthiazol-5-yl)ethyl phosphate ⇌ (R,Z)- 2-(2-carboxy-4-methylthiazol-5(2H)-ylidene)ethyl phosphate  (intracellular)
   KEGG R09977

Genes: Mesci_1312, Mesci_4386, Mesci_4390, Mesci_5833, Mesci_1273, MetaCyc_GHQ5_1283_MONOMER, Mesci_5036, MetaCyc_GHQ5_5098_MONOMER

Subsystem: Thiamine metabolism